Bacillus timonensis JC401 (AlGepe/BioDataAnalysis): Glyoxylate and dicarboxylate metabolism
Organism: Peptoniphilus timonensis JC401
10 reactions and 12 genes.

- H+ + CoA + (S)-malate(2-) <=> H2O + Acetyl-CoA + glyoxylate in the cytosol. Glyoxylate synthase, reversible (EC 2.3.3.9), encoded by g.23344.CDS.1308.
- H2O + NAD+ + glyoxylate => 2 H+ + NADH + oxalate(2-) in the cytosol. glyoxylate oxidase (EC 1.2.3.5), encoded by g.23344.CDS.1916 or g.23344.CDS.1434 or g.23344.CDS.226 or g.23344.CDS.1352.
- H+ + NADH + glyoxylate => NAD+ + glycolate in the cytosol. Glycolate dehydrogenase (NAD) (EC 1.1.1.26), encoded by ((g.23344.CDS.3186 or g.23344.CDS.1769) and (g.23344.CDS.3186 or g.23344.CDS.1769)) or g.23344.CDS.3186 or g.23344.CDS.1769.
- Ubiquinone-8 + glycolate => glyoxylate + Ubiquinol-8 in the cytosol. Glycolate oxidase (EC 1.1.3.15), encoded by unknown gene and g.23344.CDS.1623 and unknown gene.
- H+ + NADPH + glyoxylate => NADP+ + glycolate in the cytosol. Glycolate dehydrogenase (NADP) (EC 1.1.1.79), encoded by (g.23344.CDS.1769 or g.23344.CDS.3186) and (g.23344.CDS.1769 or g.23344.CDS.3186).
- Menaquinone 8 + glycolate => glyoxylate + Menaquinol 8 in the cytosol. Glycolate oxidase (EC 1.1.3.15), encoded by g.23344.CDS.1623 and unknown genes.
- 2-Demethylmenaquinone 8 + glycolate => glyoxylate + 2-Demethylmenaquinol 8 in the cytosol. Glycolate oxidase (EC 1.1.3.15), encoded by unknown gene and g.23344.CDS.1623 and unknown gene.
- H+ + NADH + 2-Hydroxy-3-oxopropanoate <=> NAD+ + D-glycerate in the cytosol. tartronate semialdehyde reductase (EC 1.1.1.60), encoded by g.23344.CDS.404 or g.23344.CDS.404.
- H+ + NADPH + 2-Hydroxy-3-oxopropanoate => NADP+ + D-glycerate in the cytosol. tartronate semialdehyde reductase, NADP (EC 1.1.1.60), encoded by g.23344.CDS.404 or g.23344.CDS.404.
- NAD+ + Formate => NADH + CO2 in the cytosol. formate dehydrogenase (EC 1.2.1.2), encoded by g.23344.CDS.871 or g.23344.CDS.2340 or g.23344.CDS.827.

Genes: g.23344.CDS.1916, g.23344.CDS.1434, g.23344.CDS.226, g.23344.CDS.1352, g.23344.CDS.1308, g.23344.CDS.3186, g.23344.CDS.1769, g.23344.CDS.1623, g.23344.CDS.404, g.23344.CDS.871, g.23344.CDS.2340, g.23344.CDS.827